One subsystem of ZS_bin_21_pep (JianfengLiu1/Biohydrogen_GEMs_iMeta), a genome-scale metabolic model of an organism or community that the file does not name: 16 reactions and 8 genes.
The model file names no subsystems; reactions are grouped by the subsystem or pathway that their identifiers have in BiGG, VMH, KEGG or MetaCyc, so a group may be only a fragment of its pathway.

- N-Acetyl-L-glutamate + ATP -> N-Acetyl-L-glutamyl 5-phosphate + ADP in the cytosol. Acetylglutamate kinase (EC 2.7.2.8), encoded by ZS_bin_21_GM001056.
- N-Acetyl-L-glutamate 5-semialdehyde + NADP+ + Phosphate <-> N-Acetyl-L-glutamyl 5-phosphate + H+ + NADPH in the cytosol. N-acetyl-g-glutamyl-phosphate reductase (EC 1.2.1.38), encoded by ZS_bin_21_GM001057.
- N2-Acetyl-L-ornithine + H2O -> Acetate + Ornithine in the cytosol. Acetylornithine deacetylase (EC 3.5.1.14, 3.5.1.16), encoded by ZS_bin_21_GM000844.
- H+ + Ornithine -> CO2 + Putrescine in the cytosol. Ornithine Decarboxylase (EC 4.1.1.17), encoded by ZS_bin_21_GM000209.
- 2-Oxoglutarate + Putrescine -> 4-Aminobutanal + L-Glutamate in the cytosol. Putrescine Transaminase (EC 2.6.1.29, 2.6.1.82), encoded by ZS_bin_21_GM000700.
- N2-Acetyl-L-ornithine + 2-Oxoglutarate <-> N-Acetyl-L-glutamate 5-semialdehyde + L-Glutamate in the cytosol. Acetylornithine transaminase (EC 2.6.1.11), encoded by ZS_bin_21_GM001055.
- ATP + L-Glutamate -> ADP + L-Glutamate 5-phosphate in the cytosol. Glutamate 5-kinase (EC 2.7.2.11), encoded by ZS_bin_21_GM001037.
- L-Glutamate 5-phosphate + H+ + NADPH -> L-Glutamate 5-semialdehyde + NADP+ + Phosphate in the cytosol. Glutamate-5-semialdehyde dehydrogenase (EC 1.2.1.41), no gene assigned.
- L-Glutamate 5-semialdehyde -> 1-Pyrroline-5-carboxylate + H2O + H+ in the cytosol. L-glutamate 5-semialdehyde dehydratase (spontaneous), spontaneous (no gene).
- 1-Pyrroline-5-carboxylate + 2 H2O + NAD+ -> L-Glutamate + H+ + NADH in the cytosol. 1-pyrroline-5-carboxylate dehydrogenase (EC 1.2.1.88, 1.5.1.12), no gene assigned.
- 2-Oxoglutarate + Ornithine <-> L-Glutamate 5-semialdehyde + L-Glutamate in the cytosol. Ornithine transaminase (EC 2.6.1.13), no gene assigned.
- 1-Pyrroline-5-carboxylate + 2 H+ + NADH -> NAD+ + L-Proline in the cytosol. Pyrroline-5-carboxylate reductase(nadh) (EC 1.5.1.2, 1.5.99.8), no gene assigned.
- L-Glutamate 5-phosphate + H+ + NADH -> L-Glutamate 5-semialdehyde + NAD+ + Phosphate in the cytosol. P5CCD, no gene assigned.
- N(omega)-(L-Arginino)succinate <-> L-Arginine + Fumarate in the cytosol. Argininosuccinate lyase (EC 4.3.2.1), no gene assigned.
- L-Arginine + H+ -> Agmatine + CO2 in the cytosol. Arginine decarboxylase (EC 4.1.1.19), encoded by ZS_bin_21_GM000209.
- Agmatine + H2O -> Putrescine + Urea in the cytosol. Agmatinase (EC 3.5.3.11), encoded by ZS_bin_21_GM000681.

Subsystem: Arginine and proline metabolism